One subsystem of . (ModelSEED/MicrobiomeNotebooks), a genome-scale metabolic model of Eshraghiella crossota DSM 2876: 6 reactions and 6 genes.
The model file names no subsystems; reactions are grouped by the subsystem or pathway that their identifiers have in BiGG, VMH, KEGG or MetaCyc, so a group may be only a fragment of its pathway.

- (R)-3-Hydroxybutanoyl-CoA ⇌ H2O + Crotonyl-CoA in the cytosol. (3R)-3-Hydroxybutanoyl-CoA hydro-lyase (EC 4.2.1.55), encoded by HIHCLH_07725.
- Tartrate → H2O + Oxaloacetate in the cytosol. (R,R)-tartrate hydro-lyase (oxaloacetate-forming) (EC 4.2.1.32), encoded by HIHCLH_00035 and HIHCLH_00040.
- 2 H2O + O2 → 2 H2O2 in the cytosol. hydrogen-peroxide:hydrogen-peroxide oxidoreductase (EC 1.11.1.21, 1.11.1.6), encoded by HIHCLH_05715.
- H2O + 2-Phosphoglycolate → Phosphate + Glycolate in the cytosol. 2-Phosphoglycolate phosphohydrolase (EC 3.1.3.18), encoded by HIHCLH_01415 or HIHCLH_06050.
- Oxalate + H+ → CO2 + Formate in the cytosol. Oxalate carboxy-lyase (EC 4.1.1.2), no gene assigned.
- H2O + 10-Formyltetrahydrofolate → Formate + H+ + Tetrahydrofolate in the cytosol. 10-Formyltetrahydrofolate amidohydrolase (EC 3.5.1.10), no gene assigned.

Subsystem: Glyoxylate and dicarboxylate metabolism